Path2Models BMID000000141996: Fatty acid degradation
Organism: Shewanella baltica (strain OS223)
33 reactions and 25 genes.
The model assigns no subsystems; reactions are grouped by the KEGG pathway of their KEGG reaction, so a group may be only a fragment of its pathway. Arrows are two-way because the pipeline did not curate directions.

- H(+) + palmitoyl-CoA + FAD <=> H(+) + FADH2 + (E)-hexadec-2-enoyl-CoA in the intracellular. Palmitoyl-CoA:oxygen 2-oxidoreductase (EC 1.3.3.6, 1.3.8.7, 1.3.8.8, 1.3.8.9, 1.3.99.-, 1.3.99.13, 1.3.99.3), encoded by Sbal223_2319.
- H2O + (E)-hexadec-2-enoyl-CoA <=> (S)-3-hydroxypalmitoyl-CoA in the intracellular. (S)-3-Hydroxyhexadecanoyl-CoA hydro-lyase (EC 4.2.1.17, 4.2.1.74), encoded by Sbal223_0020 or Sbal223_1598.
- H(+) + NADH(2-) + 3-oxopalmitoyl-CoA(4-) <=> NAD(+) + (S)-3-hydroxypalmitoyl-CoA in the intracellular. (S)-3-Hydroxyhexadecanoyl-CoA:NAD+ oxidoreductase (EC 1.1.1.211, 1.1.1.35), encoded by Sbal223_0020 or Sbal223_1598.
- H(+) + NADH(2-) + acetoacetyl-CoA(4-) <=> (S)-3-hydroxybutanoyl-CoA(4-) + NAD(+) in the intracellular. (S)-3-Hydroxybutanoyl-CoA:NAD+ oxidoreductase (EC 1.1.1.157, 1.1.1.211, 1.1.1.35), encoded by Sbal223_0020 or Sbal223_1598.
- H2O + crotonoyl-CoA(4-) <=> (S)-3-hydroxybutanoyl-CoA(4-) in the intracellular. (S)-3-Hydroxybutanoyl-CoA hydro-lyase (EC 4.2.1.-, 4.2.1.116, 4.2.1.17, 4.2.1.55), encoded by Sbal223_0020 or Sbal223_1598 or MetaCyc_GJ6Y_820_MONOMER or MetaCyc_GJ6Y_1571_MONOMER or MetaCyc_GJ6Y_2954_MONOMER or MetaCyc_GJ6Y_2955_MONOMER or MetaCyc_GJ6Y_3850_MONOMER.
- (R)-3-hydroxybutanoyl-CoA(4-) <=> (S)-3-hydroxybutanoyl-CoA(4-) in the intracellular. (S)-3-Hydroxybutanoyl-CoA 3-epimerase (EC 5.1.2.3), encoded by Sbal223_0020 or Sbal223_1598.
- H(+) + NADH(2-) + 3-oxohexanoyl-CoA <=> (S)-3-hydroxyhexanoyl-CoA + NAD(+) in the intracellular. (S)-hydroxyhexanoyl-CoA:NAD+ oxidoreductase (EC 1.1.1.211, 1.1.1.35), encoded by Sbal223_0020 or Sbal223_1598.
- H2O + trans-hex-2-enoyl-CoA <=> (S)-3-hydroxyhexanoyl-CoA in the intracellular. (S)-Hydroxyhexanoyl-CoA hydro-lyase (EC 4.2.1.-, 4.2.1.17, 4.2.1.74), encoded by Sbal223_0020 or Sbal223_1598.
- H(+) + NADH(2-) + 3-oxooctanoyl-CoA <=> (S)-3-hydroxyoctanoyl-CoA + NAD(+) in the intracellular. (S)-hydroxyoctanoyl-CoA:NAD+ oxidoreductase (EC 1.1.1.211, 1.1.1.35), encoded by Sbal223_0020 or Sbal223_1598.
- H2O + trans-oct-2-enoyl-CoA <=> (S)-3-hydroxyoctanoyl-CoA in the intracellular. (S)-Hydroxyoctanoyl-CoA hydro-lyase (EC 4.2.1.17, 4.2.1.74), encoded by Sbal223_0020 or Sbal223_1598.
- H(+) + NADH(2-) + 3-oxodecanoyl-CoA <=> (S)-3-hydroxydecanoyl-CoA + NAD(+) in the intracellular. (S)-hydroxydecanoyl-CoA:NAD+ oxidoreductase (EC 1.1.1.211, 1.1.1.35), encoded by Sbal223_0020 or Sbal223_1598.
- H2O + trans-dec-2-enoyl-CoA <=> (S)-3-hydroxydecanoyl-CoA in the intracellular. (S)-Hydroxydecanoyl-CoA hydro-lyase (EC 4.2.1.17, 4.2.1.74), encoded by Sbal223_0020 or Sbal223_1598 or MetaCyc_GJ6Y_820_MONOMER or MetaCyc_GJ6Y_1571_MONOMER or MetaCyc_GJ6Y_2954_MONOMER or MetaCyc_GJ6Y_2955_MONOMER or MetaCyc_GJ6Y_3850_MONOMER.
- H(+) + NADH(2-) + 3-oxolauroyl-CoA <=> (S)-3-hydroxylauroyl-CoA + NAD(+) in the intracellular. (S)-3-hydroxydodecanoyl-CoA:NAD+ oxidoreductase (EC 1.1.1.211, 1.1.1.35), encoded by Sbal223_0020 or Sbal223_1598.
- H2O + trans-dodec-2-enoyl-CoA(4-) <=> (S)-3-hydroxylauroyl-CoA in the intracellular. (S)-3-Hydroxydodecanoyl-CoA hydro-lyase (EC 4.2.1.17, 4.2.1.74), encoded by Sbal223_0020 or Sbal223_1598.
- H(+) + NADH(2-) + aldehyde <=> NAD(+) + a primary alcohol in the intracellular. primary_alcohol:NAD+ oxidoreductase (EC 1.1.1.1, 1.1.1.71), encoded by Sbal223_1940 or Sbal223_2371 or Sbal223_3038 or MetaCyc_GJ6Y_2461_MONOMER or MetaCyc_GJ6Y_3995_MONOMER.
- H(+) + NADH(2-) + 3-oxotetradecanoyl-CoA <=> (S)-3-hydroxytetradecanoyl-CoA + NAD(+) in the intracellular. (S)-3-Hydroxytetradecanoyl-CoA:NAD+ oxidoreductase (EC 1.1.1.211, 1.1.1.35), encoded by Sbal223_0020 or Sbal223_1598.
- H2O + trans-tetradec-2-enoyl-CoA <=> (S)-3-hydroxytetradecanoyl-CoA in the intracellular. (S)-3-Hydroxytetradecanoyl-CoA hydro-lyase (EC 4.2.1.17, 4.2.1.74), encoded by Sbal223_0020 or Sbal223_1598.
- H2O + aldehyde + NAD(+) <=> 2 H(+) + NADH(2-) + fatty acid anion in the intracellular. Aldehyde:NAD+ oxidoreductase (EC 1.2.1.3, 1.2.1.5), encoded by Sbal223_0252 or MetaCyc_GJ6Y_260_MONOMER or MetaCyc_GJ6Y_1028_MONOMER or MetaCyc_GJ6Y_1050_MONOMER or MetaCyc_GJ6Y_3306_MONOMER.
- H(+) + FADH2 + trans-dec-2-enoyl-CoA <=> H(+) + decanoyl-CoA + FAD in the intracellular. Decanoyl-CoA:(acceptor) 2,3-oxidoreductase (EC 1.3.3.6, 1.3.8.7, 1.3.8.8, 1.3.99.-, 1.3.99.13, 1.3.99.3), encoded by Sbal223_2319.
- CoA + 3-oxolauroyl-CoA <=> acetyl-CoA(4-) + decanoyl-CoA in the intracellular. Decanoyl-CoA:acetyl-CoA C-acyltransferase (EC 2.3.1.155, 2.3.1.16, 2.3.1.9), encoded by Sbal223_0019 or Sbal223_1597.
- CoA + 3-oxohexanoyl-CoA <=> acetyl-CoA(4-) + butanoyl-CoA in the intracellular. butanoyl-CoA:acetyl-CoA C-butanoyltransferase (EC 2.3.1.155, 2.3.1.16, 2.3.1.9), encoded by Sbal223_2856 or Sbal223_0019 or Sbal223_1597.
- CoA + 3-oxooctanoyl-CoA <=> acetyl-CoA(4-) + hexanoyl-CoA in the intracellular. Hexanoyl-CoA:acetyl-CoA C-acyltransferase (EC 2.3.1.155, 2.3.1.16, 2.3.1.9), encoded by Sbal223_0019 or Sbal223_1597.
- CoA + 3-oxodecanoyl-CoA <=> acetyl-CoA(4-) + octanoyl-CoA(4-) in the intracellular. Octanoyl-CoA:acetyl-CoA C-acyltransferase (EC 2.3.1.155, 2.3.1.16, 2.3.1.9), encoded by Sbal223_0019 or Sbal223_1597.
- CoA + 3-oxotetradecanoyl-CoA <=> acetyl-CoA(4-) + lauroyl-CoA(4-) in the intracellular. Lauroyl-CoA:acetyl-CoA C-acyltransferase (EC 2.3.1.155, 2.3.1.16, 2.3.1.9), encoded by Sbal223_0019 or Sbal223_1597.
- CoA + 3-oxopalmitoyl-CoA(4-) <=> acetyl-CoA(4-) + myristoyl-CoA(4-) in the intracellular. myristoyl-CoA:acetylCoA C-myristoyltransferase (EC 2.3.1.155, 2.3.1.16, 2.3.1.9), encoded by Sbal223_0019 or Sbal223_1597.
- CoA + acetoacetyl-CoA(4-) <=> 2 acetyl-CoA(4-) in the intracellular. Acetyl-CoA:acetyl-CoA C-acetyltransferase (EC 2.3.1.16, 2.3.1.9), encoded by Sbal223_2856.
- H(+) + myristoyl-CoA(4-) + FAD <=> H(+) + FADH2 + trans-tetradec-2-enoyl-CoA in the intracellular. Tetradecanoyl-CoA:(acceptor) 2,3-oxidoreductase (EC 1.3.3.6, 1.3.8.7, 1.3.8.8, 1.3.8.9, 1.3.99.-, 1.3.99.13, 1.3.99.3), encoded by Sbal223_2319.
- H(+) + lauroyl-CoA(4-) + FAD <=> H(+) + FADH2 + trans-dodec-2-enoyl-CoA(4-) in the intracellular. Lauroyl-CoA:(acceptor) 2,3-oxidoreductase (EC 1.3.3.6, 1.3.8.7, 1.3.8.8, 1.3.99.-, 1.3.99.13, 1.3.99.3), encoded by Sbal223_2319.
- H(+) + octanoyl-CoA(4-) + FAD <=> H(+) + FADH2 + trans-oct-2-enoyl-CoA in the intracellular. Octanoyl-CoA:oxygen 2-oxidoreductase (EC 1.3.3.6, 1.3.8.7, 1.3.8.8, 1.3.99.-, 1.3.99.13, 1.3.99.3), encoded by Sbal223_2319.
- H(+) + FADH2 + trans-hex-2-enoyl-CoA <=> H(+) + hexanoyl-CoA + FAD in the intracellular. Hexanoyl-CoA:(acceptor) 2,3-oxidoreductase (EC 1.3.3.6, 1.3.8.1, 1.3.8.7, 1.3.8.8, 1.3.99.-, 1.3.99.13, 1.3.99.2, 1.3.99.3), encoded by Sbal223_2319.
- H(+) + crotonoyl-CoA(4-) + FADH2 <=> H(+) + butanoyl-CoA + FAD in the intracellular. Butanoyl-CoA:oxygen 2-oxidoreductase (EC 1.3.3.6, 1.3.8.1, 1.3.8.7, 1.3.99.-, 1.3.99.2, 1.3.99.3), encoded by Sbal223_2319.
- trans,cis-Lauro-2,6-dienoyl-CoA <=> cis,cis-3,6-Dodecadienoyl-CoA in the intracellular. cis,cis-3,6-Dodecadienoyl-CoA delta3-cis-delta2-trans-isomerase (EC 5.3.3.8), encoded by Sbal223_0020 or Sbal223_1598.
- diphosphate(3-) + AMP + palmitoyl-CoA <=> palmitate + CoA + ATP in the intracellular. Palmitate:CoA ligase (AMP-forming) (EC 6.2.1.12, 6.2.1.3), encoded by Sbal223_0077 or Sbal223_2428 or Sbal223_3334 or MetaCyc_GJ6Y_2518_MONOMER.

Genes: Sbal223_2319, Sbal223_0020, Sbal223_1598, MetaCyc_GJ6Y_820_MONOMER, MetaCyc_GJ6Y_1571_MONOMER, MetaCyc_GJ6Y_2954_MONOMER, MetaCyc_GJ6Y_2955_MONOMER, MetaCyc_GJ6Y_3850_MONOMER, Sbal223_2856, Sbal223_0019, Sbal223_1597, Sbal223_1940, Sbal223_2371, Sbal223_3038, MetaCyc_GJ6Y_2461_MONOMER, MetaCyc_GJ6Y_3995_MONOMER, Sbal223_0252, MetaCyc_GJ6Y_260_MONOMER, MetaCyc_GJ6Y_1028_MONOMER, MetaCyc_GJ6Y_1050_MONOMER, MetaCyc_GJ6Y_3306_MONOMER, Sbal223_0077, Sbal223_2428, Sbal223_3334, MetaCyc_GJ6Y_2518_MONOMER